A KEGG organism pathway
Organism: Labrenzia sp. PHM005 (Prokaryotes > Bacteria > Alphaproteobacteria > Labrenzia)
Derived from the reference map by orthology, which does not show that the pathway is active here.

Reaction sequence 1
1) L-Glutamate => gamma-L-Glutamyl-L-cysteine. ATP + L-Glutamate + L-Cysteine <=> ADP + Orthophosphate + gamma-L-Glutamyl-L-cysteine (R00894, EC 6.3.2.2). Catalysed by glutamate---cysteine ligase: FJ695_26985; glutamate---cysteine ligase / carboxylate-amine ligase: FJ695_17595.
2) gamma-L-Glutamyl-L-cysteine => Glutathione. ATP + gamma-L-Glutamyl-L-cysteine + Glycine <=> ADP + Orthophosphate + Glutathione (R00497, EC 6.3.2.3). Catalysed by glutathione synthase: gshB (FJ695_04655).

Further reactions
5-Oxoproline => L-Glutamate. ATP + 5-Oxoproline + 2 H2O <=> ADP + Orthophosphate + L-Glutamate (R00251, EC 3.5.2.9). Catalysed by 5-oxoprolinase (ATP-hydrolysing): FJ695_12410.
NADPH + Glutathione disulfide => NADP+ + Glutathione. 2 Glutathione + NADP+ <=> Glutathione disulfide + NADPH + H+ (R00115, EC 1.8.1.7). Catalysed by glutathione reductase (NADPH): gor (FJ695_20795).
Glutathione => Glutathione disulfide. Hydrogen peroxide + 2 Glutathione <=> Glutathione disulfide + 2 H2O (R00274, EC 1.11.1.9). Catalysed by glutathione peroxidase: FJ695_04285.
Glutathione => Cys-Gly + L-Glutamate. Glutathione + H2O <=> Cys-Gly + L-Glutamate (R00494, EC 3.4.19.13). Catalysed by gamma-glutamyltranspeptidase / glutathione hydrolase: FJ695_02895, ggt (FJ695_04835), ggt (FJ695_05395), FJ695_10905, FJ695_27315.
Cys-Gly => Glycine + L-Cysteine. Cys-Gly + H2O <=> L-Cysteine + Glycine (R00899, EC 3.4.11.1, 3.4.11.2). Catalysed by leucyl aminopeptidase: FJ695_00585, FJ695_20420; aminopeptidase N: pepN (FJ695_22380).
Glutathione + L-Amino acid => (5-L-Glutamyl)-L-amino acid + Cys-Gly. Glutathione + L-Amino acid <=> Cys-Gly + (5-L-Glutamyl)-L-amino acid (R01262, EC 2.3.2.2). Catalysed by gamma-glutamyltranspeptidase / glutathione hydrolase: FJ695_02895, ggt, FJ695_10905, FJ695_27315.
RX + Glutathione => R-S-Glutathione. RX + Glutathione <=> Halide + R-S-Glutathione (R03522, EC 2.5.1.18). Catalysed by glutathione S-transferase: FJ695_19715, FJ695_26375, FJ695_26550, FJ695_26345, FJ695_01155, FJ695_02515, FJ695_04960, FJ695_08070, FJ695_13745, FJ695_19410, FJ695_24735, FJ695_22420, FJ695_11775.
R-S-Glutathione => R-S-Cysteinylglycine + L-Glutamate. R-S-Glutathione + H2O <=> R-S-Cysteinylglycine + L-Glutamate (R03916, EC 2.3.2.2). Catalysed by gamma-glutamyltranspeptidase / glutathione hydrolase: FJ695_02895, ggt, FJ695_10905, FJ695_27315.
R-S-Cysteinylglycine => S-Substituted L-cysteine + Glycine. R-S-Cysteinylglycine + H2O <=> S-Substituted L-cysteine + Glycine (R04951, EC 3.4.11.1, 3.4.11.2). Catalysed by leucyl aminopeptidase: FJ695_00585, FJ695_20420; aminopeptidase N: pepN.
Glutathione <=> Cys-Gly + 5-Oxoproline (R11861, EC 4.3.2.7). Catalysed by glutathione-specific gamma-glutamylcyclotransferase: FJ695_05180.
Glutathione => Glutathione disulfide. 2 Glutathione + ROOH <=> Glutathione disulfide + H2O + ROH (R12578, EC 1.11.1.27). Catalysed by glutaredoxin/glutathione-dependent peroxiredoxin: FJ695_26485.
NADP+ => NADPH. Isocitrate + NADP+ <=> 2-Oxoglutarate + CO2 + NADPH + H+ (R00267, EC 1.1.1.42). Catalysed by isocitrate dehydrogenase: FJ695_13770, FJ695_14040.
NADP+ => NADPH. 6-Phospho-D-gluconate + NADP+ <=> D-Ribulose 5-phosphate + CO2 + NADPH + H+ (R01528, EC 1.1.1.44). Catalysed by 6-phosphogluconate dehydrogenase: gndA (FJ695_08000).
NADP+ => NADPH. beta-D-Glucose 6-phosphate + NADP+ <=> D-Glucono-1,5-lactone 6-phosphate + NADPH + H+ (R02736, EC 1.1.1.363, 1.1.1.49). Catalysed by glucose-6-phosphate 1-dehydrogenase: zwf (FJ695_13150).
L-Ornithine => Putrescine. L-Ornithine <=> Putrescine + CO2 (R00670, EC 4.1.1.17). Catalysed by ornithine decarboxylase: FJ695_23950.

Compounds on the reference map, across all species
NADPH; NADP+; Acetyl-CoA; L-Glutamate; Glycine; Glutathione; Ascorbate; L-Ornithine; L-Cysteine; Glutathione disulfide; Putrescine; L-Amino acid; Spermidine; gamma-L-Glutamyl-L-cysteine; Spermine; RX; Cys-Gly; Cadaverine; 5-Oxoproline; Trypanothione; R-S-Glutathione; Trypanothione disulfide; Bis-gamma-glutamylcystine; (5-L-Glutamyl)-L-amino acid; Dehydroascorbate; S-Substituted L-cysteine; S-Substituted N-acetyl-L-cysteine; R-S-Cysteinylglycine; Glutathionylspermidine; Glutathionylspermine; Bis(glutathionyl)spermine; Bis(glutathionyl)spermine disulfide; Aminopropylcadaverine; Glutathionylaminopropylcadaverine; Homotrypanothione; Homotrypanothione disulfide; Tryparedoxin; Tryparedoxin disulfide

The pathway described above: Glutathione metabolism - Labrenzia sp. PHM005
KEGG pathway labp00480
Class: Metabolism > Metabolism of other amino acids

Modules complete in this genome
Glutathione biosynthesis, glutamate => glutathione (M00118)

Related pathways
Arginine biosynthesis; Alanine, aspartate and glutamate metabolism; Cysteine and methionine metabolism; Taurine and hypotaurine metabolism; Cyanoamino acid metabolism
